One subsystem of SRR9220161.asm1 (Gibbons-Lab/2021_microbiome_course_data), a genome-scale metabolic model of an organism or community that the file does not name: 3 reactions and 4 genes.
The model file names no subsystems; reactions are grouped by the subsystem or pathway that their identifiers have in BiGG, VMH, KEGG or MetaCyc, so a group may be only a fragment of its pathway.

1. BUTCT2
   Acetoacetate + Butanoyl-CoA => Acetoacetyl-CoA + Butyrate (n-C4:0)  (cytosol)
   Genes: k141_93_31 and k141_93_32

2. GCDH
   Glutaryl-CoA mitochondria <=> Crotonoyl-CoA + CO2 + H+  (cytosol)
   Genes: k141_257_80

3. OGDE1
   2 Oxoadipate + Lipoamide + H+ => S-Glutaryldihydrolipoamide + CO2  (cytosol)
   Genes: k141_192_161

Genes: k141_93_31, k141_93_32, k141_257_80, k141_192_161

Subsystem: Lysine degradation